Reactions with no subsystem in Lactiplantibacillus plantarum (part 1 of 2)
Subsystem of Lactobacillus plantarum strain RI-203 (Tjmoutinho/Lactobacillus), a genome-scale metabolic model of Lactiplantibacillus plantarum. It holds 288 reactions and 243 genes.

1. N-Acyl-L-aspartate amidohydrolase, EC 3.5.1.15
   H2O + N-Acyl-L-aspartate <=> L-Aspartate + Carboxylic acid  (cytosol)
   Genes: 1590_._623_._peg_._2537

2. aminopeptidase, EC 3.4.13.18
   H2O + gly-asp-L <=> Glycine + L-Aspartate  (cytosol)
   Genes: 1590_._623_._peg_._2355 or 1590_._623_._peg_._1437

3. Gly-Phe aminopeptidase, EC 3.4.11.2
   H2O + Gly-Phe <=> Glycine + L-Phenylalanine  (cytosol)
   Genes: 1590_._623_._peg_._2355 or 1590_._623_._peg_._1437

4. aminopeptidase, EC 3.4.13.18
   H2O + L-alanylglycine <=> Glycine + L-Alanine  (cytosol)
   Genes: 1590_._623_._peg_._2355 or 1590_._623_._peg_._1437

5. Gly-Try aminopeptidase, EC 3.4.11.2
   H2O + Gly-Tyr <=> Glycine + L-Tyrosine  (cytosol)
   Genes: 1590_._623_._peg_._2355 or 1590_._623_._peg_._1437

6. aminopeptidase, EC 3.4.13.18
   H2O + Gly-Gln <=> Glycine + L-Glutamine  (cytosol)
   Genes: 1590_._623_._peg_._2355 or 1590_._623_._peg_._1437

7. Gly-Cys aminopeptidase, EC 3.4.11.2
   H2O + Gly-Cys <=> Glycine + L-Cysteine  (cytosol)
   Genes: 1590_._623_._peg_._2355 or 1590_._623_._peg_._1437

8. methionyl aminopeptidase
   H2O + gly-glu-L <=> L-Glutamate + Glycine  (cytosol)
   Genes: 1590_._623_._peg_._2355 or 1590_._623_._peg_._1437

9. 10-Formyltetrahydrofolate:L-glutamate ligase (ADP-forming), EC 6.3.2.12, 6.3.2.17
   ATP + L-Glutamate + 10-Formyltetrahydrofolate => ADP + Phosphate + H+ + 10-Formyl-THF-L-glutamate  (cytosol)
   Genes: (1590_._623_._peg_._2114 or 1590_._623_._peg_._619) and (1590_._623_._peg_._2114 or 1590_._623_._peg_._619)

10. methionyl aminopeptidase
   H2O + ala-L-glu-L <=> L-Glutamate + L-Alanine  (cytosol)
   Genes: 1590_._623_._peg_._2355 or 1590_._623_._peg_._1437

11. 4-Hydroxy-L-glutamate:2-oxoglutarate aminotransferase, EC 2.6.1.23
   2-Oxoglutarate + 4-Hydroxy-L-glutamate <=> L-Glutamate + 4-Hydroxy-2-oxoglutarate  (cytosol)
   Genes: 1590_._623_._peg_._1305 or 1590_._623_._peg_._1471 or 1590_._623_._peg_._1705 or 1590_._623_._peg_._1707 or 1590_._623_._peg_._235 or 1590_._623_._peg_._3122 or 1590_._623_._peg_._3123

12. ATP:L-glutamate 1-phosphotransferase, EC 2.7.2.13
   ATP + L-Glutamate + H+ <=> ADP + L-Glutamyl 1-phosphate  (cytosol)
   Genes: 1590_._623_._peg_._162

13. GramPositiveBiomass auto biomass
   41.2914 ATP + 0.00793966 NAD + 0.00793966 NADP + 0.00793966 CoA + 0.00793966 FAD + 0.00793966 Pyridoxal phosphate + 0.00793966 S-Adenosyl-L-methionine + 0.261005 L-Glutamate + 0.00793966 Heme + 0.00793966 Mn2+ + 0.409331 Glycine + 0.00793966 Zn2+ + 0.267561 L-Alanine + 0.0424026 GTP + 0.323695 L-Lysine + 0.148326 L-Aspartate + 0.00793966 GSH + 0.00793966 Sulfate + 0.193398 L-Arginine + 0.0261242 CTP + 0.261005 L-Glutamine + 0.216753 L-Serine + 0.00793966 TPP + 0.00793966 Cu2+ + 0.113498 L-Methionine + 0.0282247 UTP + 0.00793966 Ca2+ + 0.0544956 L-Tryptophan + 0.176189 L-Phenylalanine + 41.257 H+ + 0.11104 L-Tyrosine + 0.056954 L-Cysteine + 0.00793966 Tetrahydrofolate + 0.00793966 Cl- + 0.34746 L-Leucine + 0.0149236 dATP + 0.00793966 Putrescine + 0.0819482 L-Histidine + 0.161028 L-Proline + 0.148326 L-Asparagine + 0.00793966 Co2+ + 0.307716 L-Valine + 0.186842 L-Threonine + 0.00793966 Calomide + 0.00793966 10-Formyltetrahydrofolate + 0.00793966 K+ + 0.00793966 Riboflavin + 0.0119513 dGTP + 0.00793966 Mg + 0.00793966 Spermidine + 0.270429 L-Isoleucine + 0.00793966 5-Methyltetrahydrofolate + 0.0119513 dCTP + 0.0149236 TTP + 0.00793966 Siroheme + 0.00180606 Bactoprenyl diphosphate + 0.00793966 Fe2+ + 0.00793966 fe3 + 0.00180606 tcam + 0.00793966 ACP + 0.00793966 2-Demethylmenaquinone 8 + 0.00793966 Menaquinone 8 + 0.00858713 phosphatidylethanolamine dioctadecanoyl + 0.00858713 Phosphatidylglycerol dioctadecanoyl + 0.00793966 Ubiquinone-8 + 0.00180606 Peptidoglycan polymer (n subunits) + 0.00180606 glycerol teichoic acid (n=45), linked, unsubstituted + 0.00180606 glycerol teichoic acid (n=45), linked, D-ala substituted + 0.00180606 glycerol teichoic acid (n=45), linked, glucose substituted + 0.00858713 Diisoheptadecanoylphosphatidylethanolamine + 0.00858713 Dianteisoheptadecanoylphosphatidylethanolamine + 0.00858713 Diisoheptadecanoylphosphatidylglycerol + 0.00858713 Dianteisoheptadecanoylphosphatidylglycerol + 0.00180606 Stearoyllipoteichoic acid (n=24), linked, unsubstituted + 0.00180606 Isoheptadecanoyllipoteichoic acid (n=24), linked, unsubstituted + 0.00180606 Anteisoheptadecanoyllipoteichoic acid (n=24), linked, unsubstituted + 0.00180606 Stearoyllipoteichoic acid (n=24), linked, glucose substituted + 0.00180606 Isoheptadecanoyllipoteichoic acid (n=24), linked, glucose substituted + 0.00180606 Anteisoheptadecanoyllipoteichoic acid (n=24), linked, glucose substituted + 0.00180606 Stearoyllipoteichoic acid (n=24), linked, N-acetyl-D-glucosamine + 0.00180606 Isoheptadecanoyllipoteichoic acid (n=24), linked, N-acetyl-D-glucosamine + 0.00180606 Anteisoheptadecanoyllipoteichoic acid (n=24), linked, N-acetyl-D-glucosamine + 0.00180606 Stearoyllipoteichoic acid (n=24), linked, D-alanine substituted + 0.00180606 Isoheptadecanoyllipoteichoic acid (n=24), linked, D-alanine substituted + 0.00180606 Anteisoheptadecanoyllipoteichoic acid (n=24), linked, D-alanine substituted + 0.00858713 Stearoylcardiolipin (B. subtilis) + 0.00858713 Isoheptadecanoylcardiolipin (B. subtilis) + 0.00858713 Anteisoheptadecanoylcardiolipin (B. subtilis) + Protein biosynthesis + DNA replication + RNA transcription => 45.354 H2O + 41.257 ADP + 41.2491 Phosphate + 0.184896 PPi + 0.00793966 Dimethylbenzimidazole + 0.00793966 Cobinamide + Biomass + 0.00793966 apo-ACP + 0.00722423 Peptidoglycan polymer (n-1 subunits)  (cytosol)

14. Teichoic acid (glucose substituted) export, EC 3.6.3.40
   Prenol-45n teichoic acid-glucose substituted + Peptidoglycan polymer (n-1 subunits) <=> H+ + Undecaprenylphosphate + glycerol teichoic acid (n=45), linked, glucose substituted  (cytosol)
   Genes: 1590_._623_._peg_._2437 and 1590_._623_._peg_._2438

15. Teichoic acid (unsubstituted) export, EC 3.6.3.40
   Prenol-45n teichoic acid + Peptidoglycan polymer (n-1 subunits) <=> H+ + Undecaprenylphosphate + glycerol teichoic acid (n=45), linked, unsubstituted  (cytosol)
   Genes: 1590_._623_._peg_._2437 and 1590_._623_._peg_._2438

16. Teichoic acid (D-alanine substituted) export, EC 3.6.3.40
   Prenol-45n teichoic acid-alanine substituted + Peptidoglycan polymer (n-1 subunits) <=> H+ + Undecaprenylphosphate + glycerol teichoic acid (n=45), linked, D-ala substituted  (cytosol)
   Genes: 1590_._623_._peg_._2437 and 1590_._623_._peg_._2438

17. Peptidoglycan subunit synthesis
   Undecaprenyl-diphospho-N-acetylmuramoyl--N-acetylglucosamine-L-ala-D-glu-meso-2-6-diaminopimeloyl-D-ala-D-ala + Peptidoglycan polymer (n-1 subunits) <=> Bactoprenyl diphosphate + Peptidoglycan polymer (n subunits)  (cytosol)
   Genes: 1590_._623_._peg_._1294 or 1590_._623_._peg_._1702

18. methionyl aminopeptidase
   H2O + ala-L-Thr-L <=> L-Alanine + L-Threonine  (cytosol)
   Genes: 1590_._623_._peg_._2355 or 1590_._623_._peg_._1437

19. aminopeptidase, EC 3.4.13.18
   H2O + Ala-Gln <=> L-Alanine + L-Glutamine  (cytosol)
   Genes: 1590_._623_._peg_._2355 or 1590_._623_._peg_._1437

20. aminopeptidase, EC 3.4.13.18
   H2O + ala-L-asp-L <=> L-Alanine + L-Aspartate  (cytosol)
   Genes: 1590_._623_._peg_._2355 or 1590_._623_._peg_._1437

21. aminopeptidase, EC 3.4.13.18
   H2O + Ala-His <=> L-Alanine + L-Histidine  (cytosol)
   Genes: 1590_._623_._peg_._2355 or 1590_._623_._peg_._1437

22. methionyl aminopeptidase
   H2O + H+ + met-L-ala-L <=> L-Alanine + L-Methionine  (cytosol)
   Genes: 1590_._623_._peg_._2355 or 1590_._623_._peg_._1437

23. aminopeptidase, EC 3.4.13.18
   H2O + Gly-Met <=> Glycine + L-Methionine  (cytosol)
   Genes: 1590_._623_._peg_._2355 or 1590_._623_._peg_._1437

24. Gly-Leu aminopeptidase, EC 3.4.11.2
   H2O + Gly-Leu <=> Glycine + L-Leucine  (cytosol)
   Genes: 1590_._623_._peg_._2355 or 1590_._623_._peg_._1437

25. Glycodeoxycholate amidohydrolase, EC 3.5.1.24
   H2O + Glycodeoxycholate <=> Glycine + Deoxycholate  (cytosol)
   Genes: 1590_._623_._peg_._1024

26. methionyl aminopeptidase
   H2O + gly-asn-L <=> Glycine + L-Asparagine  (cytosol)
   Genes: 1590_._623_._peg_._2355 or 1590_._623_._peg_._1437

27. Taurodeoxycholate amidohydrolase, EC 3.5.1.24
   H2O + Taurodeoxycholate <=> Taurine + Deoxycholate  (cytosol)
   Genes: 1590_._623_._peg_._1024

28. L-Histidinol:NAD+ oxidoreductase, EC 1.1.1.23
   H2O + 2 NAD + L-Histidinol <=> 2 NADH + 3 H+ + L-Histidine  (cytosol)
   Genes: 1590_._623_._peg_._2576

29. thiazole phosphate synthesis
   ATP + L-Tyrosine + L-Cysteine + 1-deoxy-D-xylulose5-phosphate => H2O + CO2 + PPi + AMP + L-Alanine + 2 H+ + 4-Methyl-5--2-phosphoethyl-thiazole + 4-Hydroxy-benzylalcohol  (cytosol)
   Genes: 1590_._623_._peg_._1843

30. O-Succinyl-L-homoserine succinate-lyase (adding cysteine), EC 2.5.1.48
   Succinate + H+ + Cystathionine <=> L-Cysteine + O-Succinyl-L-homoserine  (cytosol)
   Genes: 1590_._623_._peg_._3159

31. O-Acylcarnitine acylhydrolase, EC 3.1.1.28
   H2O + O-Acylcarnitine <=> Carboxylic acid + H+ + Carnitine  (cytosol)
   Genes: 1590_._623_._peg_._1811

32. rxn07056, EC 3.5.1.1, 3.5.1.12, 3.5.1.19
   H2O + Amide <=> NH3 + Carboxylic acid  (cytosol)
   Genes: 1590_._623_._peg_._1636 or 1590_._623_._peg_._2191 or 1590_._623_._peg_._2565 or 1590_._623_._peg_._824

33. palmitoyl-lipoteichoic acid synthesis (n=24), linked, glucose substituted, EC 2.4.1.52
   24 UDP-glucose + Palmitoyllipoteichoic acid (n=24), linked, unsubstituted <=> 24 UDP + Palmitoyllipoteichoic acid (n=24), linked, glucose substituted  (cytosol)
   Genes: 1590_._623_._peg_._1779 or 1590_._623_._peg_._1780 or 1590_._623_._peg_._2159

34. [Acyl-carrier-protein] acetyltransferase
   CoA + Myristoyl-ACP <=> Myristoyl-CoA + ACP  (cytosol)
   Genes: 1590_._623_._peg_._1368

35. stearyl-ACP:[acyl-carrier-protein] transferase, EC 2.3.1.3
   CoA + H+ + Octodecanoyl-ACP <=> strcoa + ACP  (cytosol)
   Genes: 1590_._623_._peg_._1368

36. 13-methyl-tetra-decanoyl-ACP:[acyl-carrier-protein] transferase, EC 2.3.1.0
   CoA + 2 H+ + 13-methyl-tetra-decanoyl-ACP <=> fa3coa + ACP  (cytosol)
   Genes: 1590_._623_._peg_._1368

37. 2-methylbutanoyl-CoA:[acyl-carrier-protein] transferase, EC 2.3.1.0
   2-Methylbutyryl-CoA + ACP <=> CoA + H+ + 2-methylbutyryl-ACP  (cytosol)
   Genes: 1590_._623_._peg_._1368

38. 4-methyl-3-oxo-hexanoyl-ACP:malonyl-[acyl-carrier-protein] C-acyltransferase (decarboxylating), EC 2.3.1.0
   Malonyl-acyl-carrierprotein- + 2-methylbutyryl-ACP => CO2 + ACP + 4-methyl-3-oxo-hexanoyl-ACP  (cytosol)
   Genes: (1590_._623_._peg_._1370 or 1590_._623_._peg_._29) and 1590_._623_._peg_._1366

39. 2-methylpropionyl-CoA:[acyl-carrier-protein] transferase, EC 2.3.1.0
   Isobutyryl-CoA + ACP <=> CoA + H+ + isobutyryl-ACP  (cytosol)
   Genes: 1590_._623_._peg_._1368

40. 2-methylpropionyl-ACP:malonyl-[acyl-carrier-protein] C-acyltransferase (decarboxylating), EC 2.3.1.0
   Malonyl-acyl-carrierprotein- + isobutyryl-ACP => CO2 + ACP + 4-methyl-3-oxo-pentanoyl-ACP  (cytosol)
   Genes: (1590_._623_._peg_._1370 or 1590_._623_._peg_._29) and 1590_._623_._peg_._1366

41. 14-methyl-hexa-decanoyl-ACP:[acyl-carrier-protein] transferase, EC 2.3.1.0
   CoA + 2 H+ + 14-methyl-hexa-decanoyl-ACP <=> fa12coa + ACP  (cytosol)
   Genes: 1590_._623_._peg_._1368

42. anteisoheptadecanoyl-1-acylglycerol-3-phosphate O-acyltransferase, EC 2.3.1.51
   fa12coa + 1-anteisoheptadecanoyl-sn-glycerol 3-phosphate => CoA + H+ + 1,2-dianteisoheptadecanoyl-sn-glycerol 3-phosphate  (cytosol)

43. anteisoheptadecanoyl-phosphatidate cytidylyltransferase, EC 2.7.7.41
   CTP + 1,2-dianteisoheptadecanoyl-sn-glycerol 3-phosphate <=> PPi + H+ + CDP-1,2-dianteisoheptadecanoylglycerol  (cytosol)
   Genes: 1590_._623_._peg_._1066

44. anteisoheptadecanoyl-CDPdiacylglycerol:sn-glycerol-3-phosphate 3-phosphatidyltransferase, EC 2.7.8.5
   Glycerol-3-phosphate + CDP-1,2-dianteisoheptadecanoylglycerol <=> CMP + Dianteisoheptadecanoylphosphatidylglycerophosphate  (cytosol)
   Genes: 1590_._623_._peg_._634

45. anteisoheptadecanoyl-Phosphatidylglycerophosphate phosphohydrolase, EC 3.1.3.27
   H2O + Dianteisoheptadecanoylphosphatidylglycerophosphate => Phosphate + H+ + Dianteisoheptadecanoylphosphatidylglycerol  (cytosol)

46. anteisoheptadecanoyl-cardiolipin synthase
   2 Dianteisoheptadecanoylphosphatidylglycerol => Glycerol + Anteisoheptadecanoylcardiolipin (B. subtilis)  (cytosol)

47. Glycerophosphodiester phosphodiesterase (Glycerophosphoglycerol), EC 3.1.4.46
   H2O + Glycerophosphoglycerol <=> H+ + Glycerol-3-phosphate + Glycerol  (cytosol)
   Genes: 1590_._623_._peg_._1453 or 1590_._623_._peg_._1764 or 1590_._623_._peg_._2556

48. isopentadecanoyl-CDPdiacylglycerol:sn-glycerol-3-phosphate 3-phosphatidyltransferase, EC 2.7.8.5
   Glycerol-3-phosphate + CDP-1,2-diisopentadecanoylglycerol <=> CMP + Diisopentadecanoylphosphatidylglycerophosphate  (cytosol)
   Genes: 1590_._623_._peg_._634

49. anteisopentadecanoyl-CDPdiacylglycerol:sn-glycerol-3-phosphate 3-phosphatidyltransferase, EC 2.7.8.5
   Glycerol-3-phosphate + CDP-1,2-dianteisopentadecanoylglycerol <=> CMP + Dianteisopentadecanoylphosphatidylglycerophosphate  (cytosol)
   Genes: 1590_._623_._peg_._634

50. Phosphatidylglycerol synthase (n-C16:0), EC 2.7.8.5
   Glycerol-3-phosphate + CDP-1,2-dihexadecanoylglycerol <=> CMP + Phosphatidylglycerophosphate dihexadecanoyl  (cytosol)
   Genes: 1590_._623_._peg_._634

51. Phosphatidylglycerol synthase (n-C18:1), EC 2.7.8.5
   Glycerol-3-phosphate + CDP-1,2-dioctadec-11-enoylglycerol <=> CMP + Phosphatidylglycerophosphate dioctadec-11-enoyl  (cytosol)
   Genes: 1590_._623_._peg_._634

52. isohexadecanoyl-CDPdiacylglycerol:sn-glycerol-3-phosphate 3-phosphatidyltransferase, EC 2.7.8.5
   Glycerol-3-phosphate + CDP-1,2-diisohexadecanoylglycerol <=> CMP + Diisohexadecanoylphosphatidylglycerophosphate  (cytosol)
   Genes: 1590_._623_._peg_._634

53. Phosphatidylglycerol synthase (n-C18:0), EC 2.7.8.5
   Glycerol-3-phosphate + CDP-1,2-dioctadecanoylglycerol <=> CMP + Phosphatidylglycerophosphate dioctadecanoyl  (cytosol)
   Genes: 1590_._623_._peg_._634

54. Phosphatidylglycerol synthase (n-C14:1), EC 2.7.8.5
   Glycerol-3-phosphate + CDP-1,2-ditetradec-7-enoylglycerol <=> CMP + Phosphatidylglycerophosphate ditetradec-7-enoyl  (cytosol)
   Genes: 1590_._623_._peg_._634

55. Phosphatidylglycerol synthase (n-C14:0), EC 2.7.8.5
   Glycerol-3-phosphate + CDP-1,2-ditetradecanoylglycerol <=> CMP + Phosphatidylglycerophosphate ditetradecanoyl  (cytosol)
   Genes: 1590_._623_._peg_._634

56. isoheptadecanoyl-CDPdiacylglycerol:sn-glycerol-3-phosphate 3-phosphatidyltransferase, EC 2.7.8.5
   Glycerol-3-phosphate + CDP-1,2-diisoheptadecanoylglycerol <=> CMP + Diisoheptadecanoylphosphatidylglycerophosphate  (cytosol)
   Genes: 1590_._623_._peg_._634

57. isoheptadecanoyl-Phosphatidylglycerophosphate phosphohydrolase, EC 3.1.3.27
   H2O + Diisoheptadecanoylphosphatidylglycerophosphate => Phosphate + H+ + Diisoheptadecanoylphosphatidylglycerol  (cytosol)

58. isoheptadecanoyl-cardiolipin synthase
   2 Diisoheptadecanoylphosphatidylglycerol => Glycerol + Isoheptadecanoylcardiolipin (B. subtilis)  (cytosol)

59. isotetradecanoyl-CDPdiacylglycerol:sn-glycerol-3-phosphate 3-phosphatidyltransferase, EC 2.7.8.5
   Glycerol-3-phosphate + CDP-1,2-diisotetradecanoylglycerol <=> CMP + Diisotetradecanoylphosphatidylglycerophosphate  (cytosol)
   Genes: 1590_._623_._peg_._634

60. Phosphatidylglycerol synthase (n-C12:0), EC 2.7.8.5
   Glycerol-3-phosphate + CDP-1,2-didodecanoylglycerol <=> CMP + Phosphatidylglycerophosphate didodecanoyl  (cytosol)
   Genes: 1590_._623_._peg_._634

61. Phosphatidylglycerol synthase (n-C16:1), EC 2.7.8.5
   Glycerol-3-phosphate + CDP-1,2-dihexadec-9-enoylglycerol <=> CMP + Phosphatidylglycerophosphate dihexadec-9-enoyl  (cytosol)
   Genes: 1590_._623_._peg_._634

62. Lysophospholipase L2 (2-acylglycerophosphotidate, n-C18:0), EC 3.1.1.5
   2 H+ + Glycerol-3-phosphate + ocdca => H2O + 2-octadecanoyl-sn-glycerol 3-phosphate  (cytosol)

63. Phospholipase A1 (phosphatidate, n-C18:0) (periplasm), EC 3.1.1.32
   H+ + ocdca + 2-octadecanoyl-sn-glycerol 3-phosphate => H2O + 1,2-dioctadecanoyl-sn-glycerol 3-phosphate  (cytosol)

64. CDP-diacylglycerol synthetase (n-C18:0), EC 2.7.7.41
   CTP + 1,2-dioctadecanoyl-sn-glycerol 3-phosphate <=> PPi + H+ + CDP-1,2-dioctadecanoylglycerol  (cytosol)
   Genes: 1590_._623_._peg_._1066

65. diacylglycerol kinase (n-C18:0), EC 2.7.1.107
   ADP + 1,2-dioctadecanoyl-sn-glycerol 3-phosphate => ATP + 1,2-Diacyl-sn-glycerol dioctadecanoyl  (cytosol)

66. stearoyl-UDP-glucosyltransferase (monoglucosyl)
   UDP-glucose + 1,2-Diacyl-sn-glycerol dioctadecanoyl => UDP + Monoglucosyl-1,2 distearoylglycerol  (cytosol)

67. stearoyl-UDP-glucosyltransferase (diglucosyl)
   UDP-glucose + Monoglucosyl-1,2 distearoylglycerol => UDP + Diglucosyl-1,2 distearoylglycerol  (cytosol)

68. stearoyl-lipoteichoic acid synthesis (n=24), linked, unsubstituted, EC 2.7.8.12
   24 CDPglycerol + Diglucosyl-1,2 distearoylglycerol => 24 CMP + 24 H+ + Stearoyllipoteichoic acid (n=24), linked, unsubstituted  (cytosol)

69. stearoyl-lipoteichoic acid synthesis (n=24), linked, glucose substituted, EC 2.4.1.52
   24 UDP-glucose + Stearoyllipoteichoic acid (n=24), linked, unsubstituted <=> 24 UDP + Stearoyllipoteichoic acid (n=24), linked, glucose substituted  (cytosol)
   Genes: 1590_._623_._peg_._1779 or 1590_._623_._peg_._1780 or 1590_._623_._peg_._2159

70. stearoyl-lipoteichoic acid synthesis (n=24), unlinked, D-alanine substituted
   24 ATP + 24 D-Alanine + Stearoyllipoteichoic acid (n=24), linked, unsubstituted => 24 PPi + 24 AMP + 48 H+ + Stearoyllipoteichoic acid (n=24), linked, D-alanine substituted  (cytosol)
   Genes: 1590_._623_._peg_._1036

71. stearoyl-lipoteichoic acid synthesis (n=24), linked, N-acetylglucosamine substituted, EC 2.7.8.-
   24 UDP-N-acetylglucosamine + Stearoyllipoteichoic acid (n=24), linked, unsubstituted => 24 UDP + Stearoyllipoteichoic acid (n=24), linked, N-acetyl-D-glucosamine  (cytosol)

72. anteisoheptadecanoyl-glycerol-3-phosphate O-acyltransferase, EC 2.3.1.15
   Glycerol-3-phosphate + fa12coa => CoA + 1-anteisoheptadecanoyl-sn-glycerol 3-phosphate  (cytosol)

73. isoheptadecanoyl-glycerol-3-phosphate O-acyltransferase, EC 2.3.1.15
   Glycerol-3-phosphate + fa11coa => CoA + 1-isoheptadecanoyl-sn-glycerol 3-phosphate  (cytosol)

74. isoheptadecanoyl-1-acylglycerol-3-phosphate O-acyltransferase, EC 2.3.1.51
   fa11coa + 1-isoheptadecanoyl-sn-glycerol 3-phosphate => CoA + H+ + 1,2-diisoheptadecanoyl-sn-glycerol 3-phosphate  (cytosol)

75. isoheptadecanoyl-phosphatidate cytidylyltransferase, EC 2.7.7.41
   CTP + 1,2-diisoheptadecanoyl-sn-glycerol 3-phosphate <=> PPi + H+ + CDP-1,2-diisoheptadecanoylglycerol  (cytosol)
   Genes: 1590_._623_._peg_._1066

76. isoheptadecanoyl-CDPdiacylglycerol-serine O-phosphatidyltransferase, EC 2.7.8.8
   L-Serine + CDP-1,2-diisoheptadecanoylglycerol => CMP + 2 H+ + Diisoheptadecanoylphosphatidylserine  (cytosol)

77. isoheptadecanoyl-phosphatidylserine decarboxylase, EC 4.1.1.65
   2 H+ + Diisoheptadecanoylphosphatidylserine => CO2 + Diisoheptadecanoylphosphatidylethanolamine  (cytosol)

78. isoheptadecanoyl-Diacylglycerol kinase, EC 2.7.1.107
   ADP + 1,2-diisoheptadecanoyl-sn-glycerol 3-phosphate => ATP + 1,2-Diisoheptadecanoyl-sn-glycerol  (cytosol)

79. isoheptadecanoyl-UDP-glucosyltransferase (monoglucosyl)
   UDP-glucose + 1,2-Diisoheptadecanoyl-sn-glycerol => UDP + Monoglucosyl-1,2 diisoheptadecanoylglycerol  (cytosol)

80. isoheptadecanoyl-UDP-glucosyltransferase (diglucosyl)
   UDP-glucose + Monoglucosyl-1,2 diisoheptadecanoylglycerol => UDP + Diglucosyl-1,2 diisoheptadecanoylglycerol  (cytosol)

81. isoheptadecanoyl-lipoteichoic acid synthesis (n=24), linked, unsubstituted, EC 2.7.8.12
   24 CDPglycerol + Diglucosyl-1,2 diisoheptadecanoylglycerol => 24 CMP + 24 H+ + Isoheptadecanoyllipoteichoic acid (n=24), linked, unsubstituted  (cytosol)

82. isoheptadecanoyl-lipoteichoic acid synthesis (n=24), linked, glucose substituted, EC 2.4.1.52
   24 UDP-glucose + Isoheptadecanoyllipoteichoic acid (n=24), linked, unsubstituted <=> 24 UDP + Isoheptadecanoyllipoteichoic acid (n=24), linked, glucose substituted  (cytosol)
   Genes: 1590_._623_._peg_._1779 or 1590_._623_._peg_._1780 or 1590_._623_._peg_._2159

83. isoheptadecanoyl-lipoteichoic acid synthesis (n=24), unlinked, D-alanine substituted
   24 ATP + 24 D-Alanine + Isoheptadecanoyllipoteichoic acid (n=24), linked, unsubstituted => 24 PPi + 24 AMP + 48 H+ + Isoheptadecanoyllipoteichoic acid (n=24), linked, D-alanine substituted  (cytosol)
   Genes: 1590_._623_._peg_._1036

84. isoheptadecanoyl-lipoteichoic acid synthesis (n=24), linked, N-acetylglucosamine substituted, EC 2.7.8.-
   24 UDP-N-acetylglucosamine + Isoheptadecanoyllipoteichoic acid (n=24), linked, unsubstituted => 24 UDP + Isoheptadecanoyllipoteichoic acid (n=24), linked, N-acetyl-D-glucosamine  (cytosol)

85. anteisoheptadecanoyl-CDPdiacylglycerol-serine O-phosphatidyltransferase, EC 2.7.8.8
   L-Serine + CDP-1,2-dianteisoheptadecanoylglycerol => CMP + 2 H+ + Dianteisoheptadecanoylphosphatidylserine  (cytosol)

86. anteisoheptadecanoyl-phosphatidylserine decarboxylase, EC 4.1.1.65
   2 H+ + Dianteisoheptadecanoylphosphatidylserine => CO2 + Dianteisoheptadecanoylphosphatidylethanolamine  (cytosol)

87. anteisoheptadecanoyl-Diacylglycerol kinase, EC 2.7.1.107
   ADP + 1,2-dianteisoheptadecanoyl-sn-glycerol 3-phosphate => ATP + 1,2-Dianteisoheptadecanoyl-sn-glycerol  (cytosol)

88. anteisoheptadecanoyl-UDP-glucosyltransferase (monoglucosyl)
   UDP-glucose + 1,2-Dianteisoheptadecanoyl-sn-glycerol => UDP + Monoglucosyl-1,2 dianteisoheptadecanoylglycerol  (cytosol)

89. anteisoheptadecanoyl-UDP-glucosyltransferase (diglucosyl)
   UDP-glucose + Monoglucosyl-1,2 dianteisoheptadecanoylglycerol => UDP + Diglucosyl-1,2 dianteisoheptadecanoylglycerol  (cytosol)

90. anteisoheptadecanoyl-lipoteichoic acid synthesis (n=24), linked, unsubstituted, EC 2.7.8.12
   24 CDPglycerol + Diglucosyl-1,2 dianteisoheptadecanoylglycerol => 24 CMP + 24 H+ + Anteisoheptadecanoyllipoteichoic acid (n=24), linked, unsubstituted  (cytosol)

91. anteisoheptadecanoyl-lipoteichoic acid synthesis (n=24), linked, glucose substituted, EC 2.4.1.52
   24 UDP-glucose + Anteisoheptadecanoyllipoteichoic acid (n=24), linked, unsubstituted <=> 24 UDP + Anteisoheptadecanoyllipoteichoic acid (n=24), linked, glucose substituted  (cytosol)
   Genes: 1590_._623_._peg_._1779 or 1590_._623_._peg_._1780 or 1590_._623_._peg_._2159

92. anteisoheptadecanoyl-lipoteichoic acid synthesis (n=24), unlinked, D-alanine substituted
   24 ATP + 24 D-Alanine + Anteisoheptadecanoyllipoteichoic acid (n=24), linked, unsubstituted => 24 PPi + 24 AMP + 48 H+ + Anteisoheptadecanoyllipoteichoic acid (n=24), linked, D-alanine substituted  (cytosol)
   Genes: 1590_._623_._peg_._1036

93. anteisoheptadecanoyl-lipoteichoic acid synthesis (n=24), linked, N-acetylglucosamine substituted, EC 2.7.8.-
   24 UDP-N-acetylglucosamine + Anteisoheptadecanoyllipoteichoic acid (n=24), linked, unsubstituted => 24 UDP + Anteisoheptadecanoyllipoteichoic acid (n=24), linked, N-acetyl-D-glucosamine  (cytosol)

94. 12-methyl-tetra-decanoyl-ACP:[acyl-carrier-protein] transferase, EC 2.3.1.0
   CoA + 2 H+ + 12-methyl-tetra-decanoyl-ACP <=> fa4coa + ACP  (cytosol)
   Genes: 1590_._623_._peg_._1368

95. 12-methyl-tridecanoyl-ACP:[acyl-carrier-protein] transferase, EC 2.3.1.0
   CoA + 2 H+ + 12-methyl-tridecanoyl-ACP <=> fa1coa + ACP  (cytosol)
   Genes: 1590_._623_._peg_._1368

96. 15-methyl-hexa-decanoyl-ACP:[acyl-carrier-protein] transferase, EC 2.3.1.0
   CoA + 2 H+ + 15-methyl-hexa-decanoyl-ACP <=> fa11coa + ACP  (cytosol)
   Genes: 1590_._623_._peg_._1368

97. 14-methyl-pentadecanoyl-ACP:[acyl-carrier-protein] transferase, EC 2.3.1.0
   CoA + 2 H+ + 14-methyl-pentadecanoyl-ACP <=> fa6coa + ACP  (cytosol)
   Genes: 1590_._623_._peg_._1368

98. 3-methylbutanoyl-CoA:[acyl-carrier-protein] transferase, EC 2.3.1.0
   Isovaleryl-CoA + ACP <=> CoA + H+ + isovaleryl-ACP  (cytosol)
   Genes: 1590_._623_._peg_._1368

99. 3-methylbutanoyl-ACP:malonyl-[acyl-carrier-protein] C-acyltransferase (decarboxylating), EC 2.3.1.0
   Malonyl-acyl-carrierprotein- + isovaleryl-ACP => CO2 + ACP + 5-methyl-3-oxo-hexanoyl-ACP  (cytosol)
   Genes: (1590_._623_._peg_._1370 or 1590_._623_._peg_._29) and 1590_._623_._peg_._1366

100. 5-methyl-3-oxo-hexanoyl-ACP:NADP+ oxidoreductase, EC 1.1.1.0
   NADPH + H+ + 5-methyl-3-oxo-hexanoyl-ACP => NADP + 5-methyl-3-hydroxy-hexanoyl-ACP  (cytosol)

101. 5-methyl-3-hydroxy-hexanoyl-ACP hydro-lyase, EC 4.2.1.0
   5-methyl-3-hydroxy-hexanoyl-ACP => H2O + 5-methyl-trans-hex-2-enoyl-ACP  (cytosol)

102. 5-methyl-trans-hex-2-enoyl-ACP:NAD+ oxidoreductase (A-specific), EC 1.3.1.0
   NADH + H+ + 5-methyl-trans-hex-2-enoyl-ACP => NAD + 5-methyl-hexanoyl-ACP  (cytosol)
   Genes: 1590_._623_._peg_._1360

103. 5-methyl-hexanoyl-ACP:malonyl-[acyl-carrier-protein] C-acyltransferase (decarboxylating), EC 2.3.1.0
   Malonyl-acyl-carrierprotein- + 5-methyl-hexanoyl-ACP => CO2 + ACP + 7-methyl-3-oxo-octanoyl-ACP  (cytosol)
   Genes: (1590_._623_._peg_._1370 or 1590_._623_._peg_._29) and 1590_._623_._peg_._1366

104. 7-methyl-3-oxo-octanoyl-ACP:NADP+ oxidoreductase, EC 1.1.1.0
   NADPH + H+ + 7-methyl-3-oxo-octanoyl-ACP => NADP + 7-methyl-3-hydroxy-octanoyl-ACP  (cytosol)

105. 7-methyl-3-hydroxy-octanoyl-ACP hydro-lyase, EC 4.2.1.0
   7-methyl-3-hydroxy-octanoyl-ACP => H2O + 7-methyl-trans-oct-2-enoyl-ACP  (cytosol)

106. 7-methyl-trans-oct-2-enoyl-ACP:NAD+ oxidoreductase (A-specific), EC 1.3.1.0
   NADH + H+ + 7-methyl-trans-oct-2-enoyl-ACP => NAD + 7-methyl-octanoyl-ACP  (cytosol)
   Genes: 1590_._623_._peg_._1360

107. 7-methyl-octanoyl-ACP:malonyl-[acyl-carrier-protein] C-acyltransferase (decarboxylating), EC 2.3.1.0
   Malonyl-acyl-carrierprotein- + 7-methyl-octanoyl-ACP => CO2 + ACP + 9-methyl-3-oxo-decanoyl-ACP  (cytosol)
   Genes: (1590_._623_._peg_._1370 or 1590_._623_._peg_._29) and 1590_._623_._peg_._1366

108. 9-methyl-3-oxo-decanoyl-ACP:NADP+ oxidoreductase, EC 1.1.1.0
   NADPH + H+ + 9-methyl-3-oxo-decanoyl-ACP => NADP + 9-methyl-3-hydroxy-decanoyl-ACP  (cytosol)

109. 9-methyl-3-hydroxy-decanoyl-ACP hydro-lyase, EC 4.2.1.0
   9-methyl-3-hydroxy-decanoyl-ACP => H2O + 9-methyl-trans-dec-2-enoyl-ACP  (cytosol)

110. 9-methyl-trans-dec-2-enoyl-ACP:NAD+ oxidoreductase (A-specific), EC 1.3.1.0
   NADH + H+ + 9-methyl-trans-dec-2-enoyl-ACP => NAD + 9-methyl-decanoyl-ACP  (cytosol)
   Genes: 1590_._623_._peg_._1360

111. 9-methyl-decanoyl-ACP:malonyl-[acyl-carrier-protein] C-acyltransferase (decarboxylating), EC 2.3.1.0
   Malonyl-acyl-carrierprotein- + 9-methyl-decanoyl-ACP => CO2 + ACP + 11-methyl-3-oxo-dodecanoyl-ACP  (cytosol)
   Genes: (1590_._623_._peg_._1370 or 1590_._623_._peg_._29) and 1590_._623_._peg_._1366

112. 11-methyl-3-oxo-dodecanoyl-ACP:NADP+ oxidoreductase, EC 1.1.1.0
   NADPH + H+ + 11-methyl-3-oxo-dodecanoyl-ACP => NADP + 11-methyl-3-hydroxy-dodecanoyl-ACP  (cytosol)

113. 11-methyl-3-hydroxy-dodecanoyl-ACP hydro-lyase, EC 4.2.1.0
   11-methyl-3-hydroxy-dodecanoyl-ACP => H2O + 11-methyl-trans-dodec-2-enoyl-ACP  (cytosol)

114. 11-methyl-trans-dodec-2-enoyl-ACP:NAD+ oxidoreductase (A-specific), EC 1.3.1.0
   NADH + H+ + 11-methyl-trans-dodec-2-enoyl-ACP => NAD + 11-methyl-dodecanoyl-ACP  (cytosol)
   Genes: 1590_._623_._peg_._1360

115. 11-methyl-dodecanoyl-ACP:malonyl-[acyl-carrier-protein] C-acyltransferase (decarboxylating), EC 2.3.1.0
   Malonyl-acyl-carrierprotein- + 11-methyl-dodecanoyl-ACP => CO2 + ACP + 13-methyl-3-oxo-tetra-decanoyl-ACP  (cytosol)
   Genes: (1590_._623_._peg_._1370 or 1590_._623_._peg_._29) and 1590_._623_._peg_._1366

116. 13-methyl-3-oxo-tetra-decanoyl-ACP:NADP+ oxidoreductase, EC 1.1.1.0
   NADPH + H+ + 13-methyl-3-oxo-tetra-decanoyl-ACP => NADP + 13-methyl-3-hydroxy-tetra-decanoyl-ACP  (cytosol)

117. 13-methyl-3-hydroxy-tetra-decanoyl-ACP hydro-lyase, EC 4.2.1.0
   13-methyl-3-hydroxy-tetra-decanoyl-ACP => H2O + 13-methyl-trans-tetra-dec-2-enoyl-ACP  (cytosol)

118. 13-methyl-trans-tetra-dec-2-enoyl-ACP:NAD+ oxidoreductase (A-specific), EC 1.3.1.0
   NADH + H+ + 13-methyl-trans-tetra-dec-2-enoyl-ACP => NAD + 13-methyl-tetra-decanoyl-ACP  (cytosol)
   Genes: 1590_._623_._peg_._1360

119. 13-methyl-tetra-decanoyl-ACP:malonyl-[acyl-carrier-protein] C-acyltransferase (decarboxylating), EC 2.3.1.0
   Malonyl-acyl-carrierprotein- + 13-methyl-tetra-decanoyl-ACP => CO2 + ACP + 15-methyl-3-oxo-hexa-decanoyl-ACP  (cytosol)
   Genes: (1590_._623_._peg_._1370 or 1590_._623_._peg_._29) and 1590_._623_._peg_._1366

120. 15-methyl-3-oxo-hexa-decanoyl-ACP:NADP+ oxidoreductase, EC 1.1.1.0
   NADPH + H+ + 15-methyl-3-oxo-hexa-decanoyl-ACP => NADP + 15-methyl-3-hydroxy-hexa-decanoyl-ACP  (cytosol)

121. 15-methyl-3-hydroxy-hexa-decanoyl-ACP hydro-lyase, EC 4.2.1.0
   15-methyl-3-hydroxy-hexa-decanoyl-ACP => H2O + 15-methyl-trans-hexa-dec-2-enoyl-ACP  (cytosol)

122. 15-methyl-trans-hexa-dec-2-enoyl-ACP:NAD+ oxidoreductase (A-specific), EC 1.3.1.0
   NADH + H+ + 15-methyl-trans-hexa-dec-2-enoyl-ACP => NAD + 15-methyl-hexa-decanoyl-ACP  (cytosol)
   Genes: 1590_._623_._peg_._1360

123. 4-methyl-3-oxo-hexanoyl-ACP:NADP+ oxidoreductase, EC 1.1.1.0
   NADPH + H+ + 4-methyl-3-oxo-hexanoyl-ACP => NADP + 4-methyl-3-hydroxy-hexanoyl-ACP  (cytosol)

124. 4-methyl-3-hydroxy-hexanoyl-ACP hydro-lyase, EC 4.2.1.0
   4-methyl-3-hydroxy-hexanoyl-ACP => H2O + 4-methyl-trans-hex-2-enoyl-ACP  (cytosol)

125. 4-methyl-trans-hex-2-enoyl-ACP:NAD+ oxidoreductase (A-specific), EC 1.3.1.0
   NADH + H+ + 4-methyl-trans-hex-2-enoyl-ACP => NAD + 4-methyl-hexanoyl-ACP  (cytosol)
   Genes: 1590_._623_._peg_._1360

126. 4-methyl-hexanoyl-ACP:malonyl-[acyl-carrier-protein] C-acyltransferase (decarboxylating), EC 2.3.1.0
   Malonyl-acyl-carrierprotein- + 4-methyl-hexanoyl-ACP => CO2 + ACP + 6-methyl-3-oxo-octanoyl-ACP  (cytosol)
   Genes: (1590_._623_._peg_._1370 or 1590_._623_._peg_._29) and 1590_._623_._peg_._1366

127. 6-methyl-3-oxo-octanoyl-ACP:NADP+ oxidoreductase, EC 1.1.1.0
   NADPH + H+ + 6-methyl-3-oxo-octanoyl-ACP => NADP + 6-methyl-3-hydroxy-octanoyl-ACP  (cytosol)

128. 6-methyl-3-hydroxy-octanoyl-ACP hydro-lyase, EC 4.2.1.0
   6-methyl-3-hydroxy-octanoyl-ACP => H2O + 6-methyl-trans-oct-2-enoyl-ACP  (cytosol)

129. 6-methyl-trans-oct-2-enoyl-ACP:NAD+ oxidoreductase (A-specific), EC 1.3.1.0
   NADH + H+ + 6-methyl-trans-oct-2-enoyl-ACP => NAD + 6-methyl-octanoyl-ACP  (cytosol)
   Genes: 1590_._623_._peg_._1360

130. 6-methyl-octanoyl-ACP:malonyl-[acyl-carrier-protein] C-acyltransferase (decarboxylating), EC 2.3.1.0
   Malonyl-acyl-carrierprotein- + 6-methyl-octanoyl-ACP => CO2 + ACP + 8-methyl-3-oxo-decanoyl-ACP  (cytosol)
   Genes: (1590_._623_._peg_._1370 or 1590_._623_._peg_._29) and 1590_._623_._peg_._1366

131. 8-methyl-3-oxo-decanoyl-ACP:NADP+ oxidoreductase, EC 1.1.1.0
   NADPH + H+ + 8-methyl-3-oxo-decanoyl-ACP => NADP + 8-methyl-3-hydroxy-decanoyl-ACP  (cytosol)

132. 8-methyl-3-hydroxy-decanoyl-ACP hydro-lyase, EC 4.2.1.0
   8-methyl-3-hydroxy-decanoyl-ACP => H2O + 8-methyl-trans-dec-2-enoyl-ACP  (cytosol)

133. 8-methyl-trans-dec-2-enoyl-ACP:NAD+ oxidoreductase (A-specific), EC 1.3.1.0
   NADH + H+ + 8-methyl-trans-dec-2-enoyl-ACP => NAD + 8-methyl-decanoyl-ACP  (cytosol)
   Genes: 1590_._623_._peg_._1360

134. 8-methyl-decanoyl-ACP:malonyl-[acyl-carrier-protein] C-acyltransferase (decarboxylating), EC 2.3.1.0
   Malonyl-acyl-carrierprotein- + 8-methyl-decanoyl-ACP => CO2 + ACP + 10-methyl-3-oxo-dodecanoyl-ACP  (cytosol)
   Genes: (1590_._623_._peg_._1370 or 1590_._623_._peg_._29) and 1590_._623_._peg_._1366

135. 10-methyl-3-oxo-dodecanoyl-ACP:NADP+ oxidoreductase, EC 1.1.1.0
   NADPH + H+ + 10-methyl-3-oxo-dodecanoyl-ACP => NADP + 10-methyl-3-hydroxy-dodecanoyl-ACP  (cytosol)

136. 10-methyl-3-hydroxy-dodecanoyl-ACP hydro-lyase, EC 4.2.1.0
   10-methyl-3-hydroxy-dodecanoyl-ACP => H2O + 10-methyl-trans-dodec-2-enoyl-ACP  (cytosol)

137. 10-methyl-trans-dodec-2-enoyl-ACP:NAD+ oxidoreductase (A-specific), EC 1.3.1.0
   NADH + H+ + 10-methyl-trans-dodec-2-enoyl-ACP => NAD + 10-methyl-dodecanoyl-ACP  (cytosol)
   Genes: 1590_._623_._peg_._1360

138. 10-methyl-dodecanoyl-ACP:malonyl-[acyl-carrier-protein] C-acyltransferase (decarboxylating), EC 2.3.1.0
   Malonyl-acyl-carrierprotein- + 10-methyl-dodecanoyl-ACP => CO2 + ACP + 12-methyl-3-oxo-tetra-decanoyl-ACP  (cytosol)
   Genes: (1590_._623_._peg_._1370 or 1590_._623_._peg_._29) and 1590_._623_._peg_._1366

139. 12-methyl-3-oxo-tetra-decanoyl-ACP:NADP+ oxidoreductase, EC 1.1.1.0
   NADPH + H+ + 12-methyl-3-oxo-tetra-decanoyl-ACP => NADP + 12-methyl-3-hydroxy-tetra-decanoyl-ACP  (cytosol)

140. 12-methyl-3-hydroxy-tetra-decanoyl-ACP hydro-lyase, EC 4.2.1.0
   12-methyl-3-hydroxy-tetra-decanoyl-ACP => H2O + 12-methyl-trans-tetra-dec-2-enoyl-ACP  (cytosol)

141. 12-methyl-trans-tetra-dec-2-enoyl-ACP:NAD+ oxidoreductase (A-specific), EC 1.3.1.0
   NADH + H+ + 12-methyl-trans-tetra-dec-2-enoyl-ACP => NAD + 12-methyl-tetra-decanoyl-ACP  (cytosol)
   Genes: 1590_._623_._peg_._1360